Oxidative phosphorylation - Sulfitobacter sp. JL08
KEGG pathway suli00190
Organism: Sulfitobacter sp. JL08 (Prokaryotes > Bacteria > Alphaproteobacteria > Sulfitobacter)
The steps and any description are KEGG's general ones. This genome's genes are matched to them by orthology.
Class: Metabolism > Energy metabolism

Reactions
- Succinate + Quinone => Fumarate + Hydroquinone. Quinone + Succinate <=> Hydroquinone + Fumarate (R02164, EC 1.3.5.1). Catalysed by succinate dehydrogenase flavoprotein subunit: C1J05_18070; succinate dehydrogenase iron-sulfur subunit: C1J05_18055; succinate dehydrogenase cytochrome b subunit: sdhC (C1J05_18080); succinate dehydrogenase membrane anchor subunit: sdhD (C1J05_18075); succinate dehydrogenase flavoprotein subunit: C1J05_16295; succinate dehydrogenase iron-sulfur subunit: C1J05_16280; succinate dehydrogenase subunit C: C1J05_16285; succinate dehydrogenase subunit D: sdhC (C1J05_16290).
- Ubiquinone + NADH + H+ => Ubiquinol + NAD+. Ubiquinone + NADH + H+ + 4 H+ <=> Ubiquinol + NAD+ + 4 H+ (R11945, EC 7.1.1.2). Catalysed by NADH-quinone oxidoreductase subunit A: C1J05_13335; NADH-quinone oxidoreductase subunit B: C1J05_13330; NADH-quinone oxidoreductase subunit C: C1J05_13325; NADH-quinone oxidoreductase subunit D: C1J05_13320; NADH-quinone oxidoreductase subunit E: C1J05_13315; NADH-quinone oxidoreductase subunit F: C1J05_13300; NADH-quinone oxidoreductase subunit G: C1J05_13270; NADH-quinone oxidoreductase subunit H: C1J05_13260; NADH-quinone oxidoreductase subunit I: C1J05_13250; NADH-quinone oxidoreductase subunit J: C1J05_13240; NADH-quinone oxidoreductase subunit K: C1J05_13235; NADH-quinone oxidoreductase subunit L: C1J05_13230; NADH-quinone oxidoreductase subunit M: C1J05_13225; NADH-quinone oxidoreductase subunit N: C1J05_13220.

Other genes on the map
- petA (C1J05_19975): ubiquinol-cytochrome c reductase iron-sulfur subunit [K00411; EC 7.1.1.8]
- C1J05_19980: cytochrome b [K00412]
- C1J05_19985: cytochrome c1 [K00413]
- C1J05_15235: protoheme IX farnesyltransferase [K02257; EC 2.5.1.141]
- C1J05_15225: cytochrome c oxidase subunit 3 [K02276; EC 7.1.1.9]
- ctaD (C1J05_05780): cytochrome c oxidase subunit I [K02274; EC 7.1.1.9]
- coxB (C1J05_15240): cytochrome c oxidase subunit II [K02275; EC 7.1.1.9]
- C1J05_15230: cytochrome c oxidase assembly protein [K02258]
- C1J05_09860: heme A synthase [K02259; EC 1.17.99.9]
- ccoN (C1J05_01250): cytochrome-c oxidase, cbb3-type subunit I [K00404; EC 7.1.1.9]
- ccoO (C1J05_01255): cytochrome-c oxidase, cbb3-type subunit II [K00405]
- C1J05_01260: CcoQ/FixQ family Cbb3-type cytochrome c oxidase assembly chaperone [K00407]
- ccoP (C1J05_01265): cytochrome-c oxidase, cbb3-type subunit III [K00406]
- C1J05_03925: cytochrome C [K08738]
- C1J05_07905: cytochrome C [K08738]
- C1J05_10625: cytochrome C [K08738]
- C1J05_18660: cytochrome c family protein [K08738]
- C1J05_01210: cytochrome c family protein [K08738]
- C1J05_16875: F0F1 ATP synthase subunit alpha [K02111; EC 7.1.2.2, 7.2.2.1]
- C1J05_02780: F0F1 ATP synthase subunit alpha [K02111; EC 7.1.2.2, 7.2.2.1]
- atpD (C1J05_16865): F0F1 ATP synthase subunit beta [K02112; EC 7.1.2.2, 7.2.2.1]
- C1J05_02815: F0F1 ATP synthase subunit beta [K02112; EC 7.1.2.2, 7.2.2.1]
- C1J05_16870: F0F1 ATP synthase subunit gamma [K02115]
- C1J05_02775: F0F1 ATP synthase subunit gamma [K02115]
- C1J05_16880: F0F1 ATP synthase subunit delta [K02113]
- atpC (C1J05_16860): ATP synthase F1 subunit epsilon [K02114]
- C1J05_02810: F0F1 ATP synthase subunit epsilon [K02114]
- C1J05_01905: F0F1 ATP synthase subunit A [K02108]
- C1J05_02795: F0F1 ATP synthase subunit A [K02108]
- C1J05_01915: ATP F0F1 synthase subunit B' [K02109]
- C1J05_01920: ATP F0F1 synthase subunit B [K02109]
- C1J05_02785: hypothetical protein [K02109]
- C1J05_01910: F0F1 ATP synthase subunit C [K02110]
- atpE (C1J05_02790): ATP synthase F0 subunit C [K02110]
- C1J05_16785: manganese-dependent inorganic pyrophosphatase [K15986; EC 3.6.1.1]
- C1J05_05085: RNA degradosome polyphosphate kinase [K00937; EC 2.7.4.1]
- ppk2 (C1J05_05185): polyphosphate kinase 2 [K22468; EC 2.7.4.34]
- ppk2 (C1J05_09575): polyphosphate kinase 2 [K22468; EC 2.7.4.34]

Modules complete in this genome
- Fumarate reductase, prokaryotes (M00150)
- Cytochrome c oxidase, cbb3-type (M00156)
- NADH:quinone oxidoreductase, prokaryotes (M00144)
- Succinate dehydrogenase, prokaryotes (M00149)
- Cytochrome bc1 complex respiratory unit (M00151)
- Cytochrome c oxidase, prokaryotes (M00155)
- F-type ATPase, prokaryotes and chloroplasts (M00157)
